Organism: Saccharomyces cerevisiae
Category: Metabolite Pathway / Metabolic

Description:
The biosynthesis of cardiolipin (CL) begins in the endoplasmic reticulum. Glycerone phosphate interacts with an NADPH resulting in the release of NADP and glycerol 3-phosphate. Glycerol 3-phosphate reacts with glycerol-3-phosphate O-acyltransferase resulting in the release of 1-acyl-sn-glycerol 3-phosphate (lysophosphatidic acid or LysoPA). The resulting compound reacts with an acyl-CoA via lysophosphatidate acyltransferase, resulting in the release of a phosphatidic acid (PA or 1,2-diacyl-sn-glycerol 3-phosphate). Phosphatidic acid is transported to the mitochondrial outer membrane. Once in, it gets transported into the mitochondrial inner membrane. The phosphatidic acid reacts with cytidine triphosphate through a phosphatidate cytidyltransferase resulting in the release of a CDP-diacylglycerol (CDP-DG). The resulting compound reacts with a glycerol 3-phosphate through a CDP-diacylglycerol-glycerol-3-phosphate 3-phosphatidyltransferase resulting in the release of cytidine monophosphate and phosphatidylglycerophosphate (PGP). PGP reacts with phosphatidylglycerophosphatase GEP4 resulting in the release of phosphatidylglycerol (PG). PG reacts with a CDP-DG through a cardiolipin synthase resulting in the release of CL and cytidine monophosphate. Cardiolipin remodelling begins with the removal of an acyl chain to form 1-monolysocardiolipin (1-MLCL) via the lipase Cld1p. This is followed by the enzyme Taz1p transferring an acyl chain from a phospholipid (e.g. phosphatidylcholine) to reform cardiolipin.

Steps:
1. Hydrogen Ion + Glycerone phosphate + NADPH => NADP + Glycerol 3-phosphate
2. (2E)-Hexadecenoyl-CoA + Glycerol 3-phosphate => Coenzyme A + 1-palmitoylglycerol 3-phosphate; catalysed by Glycerol-3-phosphate O-acyltransferase (GPT2, SCT1)
3. Palmityl-CoA + 1-palmitoylglycerol 3-phosphate => Coenzyme A + PA(14:1(9Z)/14:1(11Z)); catalysed by oleoyl-CoA: lysophosphatidate acyltransferase (LOA1, ALE1, TGL4, SLC1, TGL5)
4. Transport: PA(14:1(9Z)/14:1(11Z)) [Endoplasmic Reticulum] => PA(14:1(9Z)/14:1(11Z)) [Mitochondrial Outer Membrane]; transporter: ERMES COMPLEX (MMM1, MDM12, MDM10, MDM34)
5. Transport: PA(14:1(9Z)/14:1(11Z)) [Mitochondrial Outer Membrane] => PA(14:1(9Z)/14:1(11Z)) [Inner Membrane]; transporter: Ups1/Mdm35p heterodimer (UPS1, MDM35)
6. Cytidine triphosphate + Hydrogen Ion + PA(14:1(9Z)/14:1(11Z)) => CDP-DG(14:1(9Z)/14:1(11Z)) + Pyrophosphate; catalysed by Phosphatidate cytidylyltransferase (CDS1, TAM41); EC 2.7.7.41
7. CDP-DG(14:1(9Z)/14:1(11Z)) + Glycerol 3-phosphate => Cytidine monophosphate + PGP(16:0/16:0) + Hydrogen Ion; catalysed by CDP-diacylglycerol--glycerol-3-phosphate 3-phosphatidyltransferase (PGS1); EC 2.7.8.5
8. Water + PGP(16:0/16:0) => PG(16:0/16:0) + Phosphate; catalysed by Phosphatidylglycerophosphatase GEP4, mitochondrial (GEP4); EC 3.1.3.27
9. PG(16:0/16:0) + CDP-DG(15:1(11Z)/25:1(9Z)) => Cytidine monophosphate + Hydrogen Ion + CL(14:1(9Z)/14:1(11Z)/15:1(11Z)/25:1(9Z)); catalysed by Cardiolipin synthase (CMP-forming) (CRD1); EC 2.7.8.41
10. CL(14:1(9Z)/14:1(11Z)/15:1(11Z)/25:1(9Z)) => CL(14:1(9Z)/14:1(11Z)/15:1(11Z)/25:1(9Z)) (the change is not specified)
11. CL(14:1(9Z)/14:1(11Z)/15:1(11Z)/25:1(9Z)) => 1-MLCL(0:0/16:0/16:0/16:0); catalysed by lipase Cldp1 (CENPK1137D_3078)
12. 1-MLCL(0:0/16:0/16:0/16:0) => 2-MLCL(16:0/16:0/16:0/0:0)
13. 2-MLCL(16:0/16:0/16:0/0:0) => 2-MLCL(16:0/16:0/16:0/0:0) (the change is not specified)
14. 2-MLCL(16:0/16:0/16:0/0:0) => CL(14:1(9Z)/14:1(11Z)/15:1(11Z)/25:1(9Z)); catalysed by transacylase Taz1p (CENPK1137D_1833)

Proteins:
Glycerol-3-phosphate O-acyltransferase 2 (GPT2, P36148); Glycerol-3-phosphate O-acyltransferase 1 (SCT1, P32784); acyl-CoA:lyso-phospholipid acyltransferase (ALE1, Q08548); Probable 1-acyl-sn-glycerol-3-phosphate acyltransferase (SLC1, P33333); Lipase 4 (TGL4, P36165); Lysophosphatidic acid:oleoyl-CoA acyltransferase 1 (LOA1, Q06508); Lipase 5 (TGL5, Q12043); CDP-diacylglycerol--glycerol-3-phosphate 3-phosphatidyltransferase (PGS1, P25578); Phosphatidate cytidylyltransferase, mitochondrial (TAM41, P53230); Phosphatidylglycerophosphatase GEP4, mitochondrial (GEP4, P38812); Protein UPS1, mitochondrial (UPS1, Q05776); Mitochondrial distribution and morphology protein 34 (MDM34, P53083); Phosphatidate cytidylyltransferase (CDS1, P38221); Mitochondrial distribution and morphology protein 35 (MDM35, O60200); Maintenance of mitochondrial morphology protein 1 (MMM1, P41800); Mitochondrial distribution and morphology protein 10 (MDM10, P18409); Mitochondrial distribution and morphology protein 12 (MDM12, Q92328); Cardiolipin synthase (CMP-forming) (CRD1, Q07560); lipase Cldp1 (CENPK1137D_3078, N1P9W4); transacylase Taz1p (CENPK1137D_1833, N1NWI7)

Metabolites:
(2E)-Hexadecenoyl-CoA; 1-MLCL(0:0/16:0/16:0/16:0); 1-palmitoylglycerol 3-phosphate; 2-MLCL(16:0/16:0/16:0/0:0); CDP-DG(14:1(9Z)/14:1(11Z)); CDP-DG(15:1(11Z)/25:1(9Z)); CL(14:1(9Z)/14:1(11Z)/15:1(11Z)/25:1(9Z)); Coenzyme A; Cytidine monophosphate; Cytidine triphosphate; Glycerol 3-phosphate; Glycerone phosphate; Hydrogen Ion; NADP; NADPH; PA(14:1(9Z)/14:1(11Z)); PG(16:0/16:0); PGP(16:0/16:0); Palmityl-CoA; Phosphate; Pyrophosphate; Water

References:
PMID 8196651, PMID 7961476, PMID 15210723, PMID 7476212, PMID 8789261, PMID 9169874, PMID 11544256, PMID 8196765, PMID 24374639, PMID 7608137, PMID 1332308, PMID 8972579, PMID 8203164

Pathway: Cardiolipin Biosynthesis CL(14:1(9Z)/14:1(11Z)/15:1(11Z)/25:1(9Z)) (SMP0009536, PW010394)